One subsystem of KBase model GCF_001547975.1, a genome-scale metabolic model of Mycoplasmopsis arginini: 10 reactions.
The model file names no subsystems; reactions are grouped by the subsystem or pathway that their identifiers have in BiGG, VMH, KEGG or MetaCyc, so a group may be only a fragment of its pathway.

1. LPS heptose kinase I (LPS core synthesis)
   ATP + heptosyl-heptosyl-kdo2-lipidA → ADP + 4 H+ + phospho-heptosyl-heptosyl-kdo2-lipidA  (cytosol)

2. heptosyltransferase III (LPS core synthesis)
   ADP-L-glycero-D-manno-heptose + phospho-heptosyl-heptosyl-kdo2-lipidA → ADP + heptosyl-phospho-heptosyl-heptosyl-kdo2-lipidA  (cytosol)

3. LPS heptose kinase II (LPS core synthesis)
   ATP + heptosyl-phospho-heptosyl-heptosyl-kdo2-lipidA → ADP + H+ + phospho-heptosyl-phospho-heptosyl-heptosyl-kdo2-lipidA  (cytosol)

4. 3-deoxy-D-manno-octulosonic acid transferase III (LPS core biosynthesis)
   CMP-KDO + phospho-heptosyl-phospho-heptosyl-heptosyl-kdo2-lipidA → CMP + H+ + kdo-phospho-heptosyl-phospho-heptosyl-heptosyl-kdo2-lipidA  (cytosol)

5. rhamnosyltransferase I (LPS core biosynthesis)
   4 H+ + dTDP-rhamnose + kdo-phospho-heptosyl-phospho-heptosyl-heptosyl-kdo2-lipidA → dTDP + inner core oligosaccharide lipid A  (cytosol)

6. glucosyltransferase I (LPS core synthesis)
   UDP-glucose + inner core oligosaccharide lipid A → UDP + 4 H+ + glucosyl-inner core oligosaccharide lipid A  (cytosol)

7. galactosyltransferase I (LPS core synthesis)
   UDP-glucose + glucosyl-inner core oligosaccharide lipid A → UDP + galactosyl-glucosyl-inner core oligosaccharide lipid A  (cytosol)

8. glucosyltransferase II (LPS core synthesis)
   UDP-glucose + galactosyl-glucosyl-inner core oligosaccharide lipid A → UDP + glucosyl-galactosyl-glucosyl-inner core oligosaccharide lipid A  (cytosol)

9. glucosyltransferase III (LPS core synthesis)
   UDP-glucose + glucosyl-galactosyl-glucosyl-inner core oligosaccharide lipid A → UDP + glucosyl-glucosyl-galactosyl-glucosyl-inner core oligosaccharide lipid A  (cytosol)

10. heptosyltransferase IV (LPS core synthesis)
   ADP-L-glycero-D-manno-heptose + glucosyl-glucosyl-galactosyl-glucosyl-inner core oligosaccharide lipid A → ADP + core oligosaccharide lipid A  (cytosol)

Subsystem: Lipopolysaccharide Biosynthesis / Recycling